AGORA2 Streptococcus agalactiae LMG 15083: Vitamin B6 metabolism
Organism: Streptococcus agalactiae LMG 15083
6 reactions and 5 genes.

reaction | equation | compartment | EC | gene rule | PMID
PLPS: Pyridoxine biosynthesis glutamine amidotransferase | Glyceraldehyde 3-phosphate + L-glutamine + D-ribulose 5-phosphate(2-) => L-glutamate + 3 H2O + H+ + phosphate + Pyridoxal 5-phosphate | cytosol | 2.4.2.- | - | -
OHPBAT: O-Phospho-4-hydroxy-L-threonine:2-oxoglutarate aminotransferase | L-glutamate + 2-Oxo-3-hydroxy-4-phosphobutanoate <=> 2-Oxoglutarate + O-Phospho-4-hydroxy-L-threonine | cytosol | 2.6.1.52 | 1105273.3.401.peg | -
4HTHRS: 4-Hydroxy-L-threonine synthase | H2O + O-Phospho-4-hydroxy-L-threonine => 4-Hydroxy-L-threonine + phosphate | cytosol | 4.2.3.1 | SAG0082_RS0103275 or WP_001029137.1 | -
PYDAMK: Pyridoxamine Kinase | ATP + Pyridoxamine => ADP + H+ + Pyridoxamine 5-phosphate | cytosol | 2.7.1.35 | WP_001220331.1 or SAG0082_RS0106410 | -
PYDXK: Pyridoxal Kinase | ATP + Pyridoxal => ADP + H+ + Pyridoxal 5-phosphate | cytosol | 2.7.1.35 | WP_001220331.1 or SAG0082_RS0106410 | -
PYDXNK: Pyridoxine Kinase | ATP + Pyridoxine => ADP + H+ + Pyridoxine 5-phosphate | cytosol | 2.7.1.35 | SAG0082_RS0106410 or WP_001220331.1 | -

Genes: SAG0082_RS0103275, WP_001029137.1, 1105273.3.401.peg, WP_001220331.1, SAG0082_RS0106410